One subsystem of AGORA 1.03 Aeromonas jandaei Riv2, a genome-scale metabolic model of Aeromonas jandaei Riv2: 183 reactions and 30 genes (part 1 of 2).

reaction | equation | compartment | EC | gene rule | PMID
14-methyl-hexa-decanoyl-ACP[acyl-carrier-protein] transferase | 14-methyl-hexa-decanoyl-ACP + Coenzyme A <-> acyl carrier protein + fa12coa,Anteiso-C17:0 CoA Anteisoheptadecanoyl-CoA | cytosol | - | g.239699.CDS.204 | -
2-methylbutanoyl-CoA[acyl-carrier-protein] transferase | 2-methylbutanoyl-CoA(4-) + acyl carrier protein <-> 2-methylbutanoyl-ACP,2-methylbutyryl-ACP + Coenzyme A | cytosol | - | g.239699.CDS.204 | -
12-methyl-tetra-decanoyl-ACP[acyl-carrier-protein] transferase | 12-methyl-tetra-decanoyl-ACP + Coenzyme A <-> acyl carrier protein + fa4coa,Anteiso-C15:0 CoA Anteisopentadecanoyl-CoA | cytosol | - | g.239699.CDS.204 | -
2-methylpropionyl-CoA[acyl-carrier-protein] transferase | acyl carrier protein + isobutyryl-CoA(4-) <-> 2-methylpropionyl-ACP,isobutyryl-ACP + Coenzyme A | cytosol | - | g.239699.CDS.204 | -
14-methyl-pentadecanoyl-ACP[acyl-carrier-protein] transferase | 14-methyl-pentadecanoyl-ACP + Coenzyme A <-> acyl carrier protein + fa6coa,Iso-C16:0 CoA Isohexadecanoyl-CoA | cytosol | - | g.239699.CDS.204 | -
15-methyl-hexa-decanoyl-ACP[acyl-carrier-protein] transferase | 15-methyl-hexa-decanoyl-ACP + Coenzyme A <-> acyl carrier protein + fa11coa, Iso-C17:0 CoA Isoheptadecanoyl-CoA | cytosol | - | g.239699.CDS.204 | -
13-methyl-tetra-decanoyl-ACP[acyl-carrier-protein] transferase | 13-methyl-tetra-decanoyl-ACP + Coenzyme A <-> acyl carrier protein + fa3coa,Iso-C15:0 CoA Isopentadecanoyl-CoA | cytosol | - | g.239699.CDS.204 | -
12-methyl-tridecanoyl-ACP[acyl-carrier-protein] transferase | 12-methyl-tridecanoyl-ACP + Coenzyme A <-> acyl carrier protein + fa1coa,Iso-C14:0 CoA Isotetradecanoyl-CoA | cytosol | - | g.239699.CDS.204 | -
3-methylbutanoyl-CoA[acyl-carrier-protein] transferase | acyl carrier protein + Isovaleryl-CoA <-> 3-methylbutanoyl-ACP,isovaleryl-ACP + Coenzyme A | cytosol | - | g.239699.CDS.204 | -
hexadecanoyl-ACP[acyl-carrier-protein] transferase | Coenzyme A + Palmitoyl-ACP (n-C16:0ACP) <-> acyl carrier protein + Palmitoyl-CoA (n-C16:0CoA) | cytosol | - | g.239699.CDS.204 | -
stearyl-ACP[acyl-carrier-protein] transferase | Coenzyme A + Octadecanoyl-ACP (n-C18:0ACP) <-> acyl carrier protein + Stearoyl-CoA (n-C18:0CoA) | cytosol | - | g.239699.CDS.204 | -
tetradecanoyl-ACP[acyl-carrier-protein] transferase | Coenzyme A + Myristoyl-ACP (n-C14:0ACP) <-> acyl carrier protein + Tetradecanoyl-CoA (n-C14:0CoA) | cytosol | - | g.239699.CDS.204 | -
myristoyl-1-acylglycerol-3-phosphate O-acyltransferase | 1-tetradecanoyl-sn-glycerol 3-phosphate + Tetradecanoyl-CoA (n-C14:0CoA) -> Coenzyme A + 1,2-ditetradecanoyl-sn-glycerol 3-phosphate | cytosol | - | g.239699.CDS.2739 or g.239699.CDS.1634 | -
CDP-diacylglycerol synthetase (n-C14:0) | CTP + proton + 1,2-ditetradecanoyl-sn-glycerol 3-phosphate -> CDP-1,2-ditetradecanoylglycerol + Diphosphate | cytosol | 2.7.7.41 | g.239699.CDS.743 | -
Phosphatidylglycerol synthase (n-C14:0) | CDP-1,2-ditetradecanoylglycerol + Glycerol 3-phosphate -> CMP + proton + Phosphatidylglycerophosphate (ditetradecanoyl, n-C14:0) | cytosol | - | g.239699.CDS.1166 | -
phosphatidylglycerol phosphate phosphatase (n-C14:0) | Water + Phosphatidylglycerophosphate (ditetradecanoyl, n-C14:0) -> Phosphatidylglycerol (ditetradecanoyl, n-C14:0) + hydrogenphosphate | cytosol | - | g.239699.CDS.102 or g.239699.CDS.2546 | -
myristoyl-cardiolipin synthase | 2 Phosphatidylglycerol (ditetradecanoyl, n-C14:0) <-> cardiolipin (tetratetradecanoyl, n-C14:0) + Glycerol | cytosol | - | g.239699.CDS.1480 or g.239699.CDS.2943 | -
palmitoyl-cardiolipin synthase | 2 Phosphatidylglycerol (dihexadecanoyl, n-C16:0) <-> cardiolipin (tetrahexadecanoyl, n-C16:0) + Glycerol | cytosol | - | g.239699.CDS.2943 or g.239699.CDS.1480 | -
stearoyl-cardiolipin synthase | 2 Phosphatidylglycerol (dioctadecanoyl, n-C18:0) <-> cardiolipin (tetraoctadecanoyl, n-C18:0) + Glycerol | cytosol | - | g.239699.CDS.2943 or g.239699.CDS.1480 | -
anteisopentadecanoyl-cardiolipin synthase | 2 Phosphatidylglycerol (12-methyl-tetradecanoyl, anteiso-C15) <-> cardiolipin (12-methyl-tetradecanoyl, anteiso-C15) + Glycerol | cytosol | - | g.239699.CDS.2943 or g.239699.CDS.1480 | -
anteisoheptadecanoyl-cardiolipin synthase | 2 Phosphatidylglycerol (14-methyl-hexadecanoyl, anteiso-C17) <-> cardiolipin (14-methyl-hexadecanoyl, anteiso-C17) + Glycerol | cytosol | - | g.239699.CDS.2943 or g.239699.CDS.1480 | -
isotetradecanoyl-cardiolipin synthase | 2 Phosphatidylglycerol (12-methyltridecanoyl, iso-C14) <-> cardiolipin (12-methyl-tridecanoyl, iso-C14) + Glycerol | cytosol | - | g.239699.CDS.2943 or g.239699.CDS.1480 | -
isopentadecanoyl-cardiolipin synthase | 2 Phosphatidylglycerol (13-methyltetradecanoyl, iso-C15) <-> cardiolipin (13-methyl-tetradecanoyl, iso-C15) + Glycerol | cytosol | - | g.239699.CDS.2943 or g.239699.CDS.1480 | -
isohexadecanoyl-cardiolipin synthase | 2 Phosphatidylglycerol (14-methylpentadecanoyl, iso-C16) <-> cardiolipin (14-methyl-pentadecanoyl, iso-C16) + Glycerol | cytosol | - | g.239699.CDS.2943 or g.239699.CDS.1480 | -
isoheptadecanoyl-cardiolipin synthase | 2 Phosphatidylglycerol (15-methyl-hexadecanoyl, iso-C17) <-> cardiolipin (15-methyl-hexadecanoyl, iso-C17) + Glycerol | cytosol | - | g.239699.CDS.1480 or g.239699.CDS.2943 | -
Glycerol dehydrogenase | Glycerol + Nicotinamide adenine dinucleotide -> glycerone + proton + Nicotinamide adenine dinucleotide - reduced | cytosol | 1.1.1.6 | (g.239699.CDS.2197 or g.239699.CDS.3865) or (g.239699.CDS.3865 or g.239699.CDS.2197) | -
Glycerol Kinase | ATP + Glycerol -> ADP + Glycerol 3-phosphate + proton | cytosol | 2.7.1.30 | g.239699.CDS.1804 | -
glycerol-3-phosphate acyltransferase (C12:0) | Dodecanoyl-ACP (n-C12:0ACP) + Glycerol 3-phosphate -> 1-acyl-sn-glycerol 3-phosphate(2-) + acyl carrier protein | cytosol | 2.3.1.15 | g.239699.CDS.3666 or (g.239699.CDS.3038 and g.239699.CDS.563) | -
1-tetradecanoyl-sn-glycerol 3-phosphate O-acyltransferase (n-C12:0) | 1-acyl-sn-glycerol 3-phosphate(2-) + Dodecanoyl-ACP (n-C12:0ACP) -> acyl carrier protein + 1,2-didodecanoyl-sn-glycerol 3-phosphate | cytosol | 2.3.1.51 | g.239699.CDS.1634 or g.239699.CDS.2739 | -
CDP-diacylglycerol synthetase (n-C12:0) | CTP + proton + 1,2-didodecanoyl-sn-glycerol 3-phosphate -> CDP-1,2-didodecanoylglycerol + Diphosphate | cytosol | 2.7.7.41 | g.239699.CDS.743 | -
Phosphatidylglycerol synthase (n-C12:0) | CDP-1,2-didodecanoylglycerol + Glycerol 3-phosphate -> CMP + proton + Phosphatidylglycerophosphate (didodecanoyl, n-C12:0) | cytosol | 2.7.8.5 | g.239699.CDS.1166 | -
phosphatidylglycerol phosphate phosphatase (n-C14:0) | Water + Phosphatidylglycerophosphate (didodecanoyl, n-C12:0) -> Phosphatidylglycerol (didodecanoyl, n-C12:0) + hydrogenphosphate | cytosol | 3.1.3.27 | g.239699.CDS.102 or g.239699.CDS.2546 | -
Phosphatidylserine syntase (n-C12:0) | CDP-1,2-didodecanoylglycerol + L-serine -> CMP + proton + phosphatidylserine (didodecanoyl, n-C12:0) | cytosol | 2.7.8.8 | g.239699.CDS.2247 | -
Phosphatidylserine decarboxylase (n-C12:0) | proton + phosphatidylserine (didodecanoyl, n-C12:0) -> carbon dioxide + phosphatidylethanolamine (didodecanoyl, n-C12:0) | cytosol | 4.1.1.65 | g.239699.CDS.2921 or g.239699.CDS.3673 | -
Lysophospholipase L1 (2-acylglycerophosphotidate, n-C12:0) | 1-acyl-sn-glycerol 3-phosphate(2-) + Water -> laurate + Glycerol 3-phosphate + proton | cytosol | - | g.239699.CDS.3116 | -
glycerol-3-phosphate acyltransferase (C14:0) | Glycerol 3-phosphate + Myristoyl-ACP (n-C14:0ACP) -> 1-tetradecanoyl-sn-glycerol 3-phosphate + acyl carrier protein | cytosol | 2.3.1.15 | g.239699.CDS.3666 or (g.239699.CDS.563 and g.239699.CDS.3038) | -
1-tetradecanoyl-sn-glycerol 3-phosphate O-acyltransferase (n-C14:0) | 1-tetradecanoyl-sn-glycerol 3-phosphate + Myristoyl-ACP (n-C14:0ACP) -> acyl carrier protein + 1,2-ditetradecanoyl-sn-glycerol 3-phosphate | cytosol | 2.3.1.51 | g.239699.CDS.2739 or g.239699.CDS.1634 | -
Lysophospholipase L1 (2-acylglycerophosphotidate, n-C14:0) | 1-tetradecanoyl-sn-glycerol 3-phosphate + Water -> Glycerol 3-phosphate + proton + tetradecanoate (n-C14:0) | cytosol | - | g.239699.CDS.3116 | -
glycerol-3-phosphate acyltransferase (C14:1) | Glycerol 3-phosphate + cis-tetradec-7-enoyl-[acyl-carrier protein] (n-C14:1) -> 1-tetradec-7-enoyl-sn-glycerol 3-phosphate + acyl carrier protein | cytosol | 2.3.1.15 | g.239699.CDS.3666 or (g.239699.CDS.563 and g.239699.CDS.3038) | -
1-tetradec-7-enoyl-sn-glycerol 3-phosphate O-acyltransferase (n-C14:1) | 1-tetradec-7-enoyl-sn-glycerol 3-phosphate + cis-tetradec-7-enoyl-[acyl-carrier protein] (n-C14:1) -> acyl carrier protein + 1,2-ditetradec-7-enoyl-sn-glycerol 3-phosphate | cytosol | 2.3.1.51 | g.239699.CDS.1634 or g.239699.CDS.2739 | -
CDP-diacylglycerol synthetase (n-C14:1) | CTP + proton + 1,2-ditetradec-7-enoyl-sn-glycerol 3-phosphate -> CDP-1,2-ditetradec-7-enoylglycerol + Diphosphate | cytosol | 2.7.7.41 | g.239699.CDS.743 | -
Phosphatidylglycerol synthase (n-C14:1) | CDP-1,2-ditetradec-7-enoylglycerol + Glycerol 3-phosphate -> CMP + proton + Phosphatidylglycerophosphate (ditetradec-7-enoyl, n-C14:1) | cytosol | - | g.239699.CDS.1166 | -
phosphatidylglycerol phosphate phosphatase (n-C14:1) | Water + Phosphatidylglycerophosphate (ditetradec-7-enoyl, n-C14:1) -> Phosphatidylglycerol (ditetradec-7-enoyl, n-C14:1) + hydrogenphosphate | cytosol | - | g.239699.CDS.102 or g.239699.CDS.2546 | -
Phosphatidylserine syntase (n-C14:1) | CDP-1,2-ditetradec-7-enoylglycerol + L-serine -> CMP + proton + phosphatidylserine (ditetradec-7-enoyl, n-C14:1) | cytosol | - | g.239699.CDS.2247 | -
Phosphatidylserine decarboxylase (n-C14:1) | proton + phosphatidylserine (ditetradec-7-enoyl, n-C14:1) -> carbon dioxide + phosphatidylethanolamine (ditetradec-7-enoyl, n-C14:1) | cytosol | - | g.239699.CDS.3673 or g.239699.CDS.2921 | -
Lysophospholipase L1 (2-acylglycerophosphotidate, n-C14:1) | 1-tetradec-7-enoyl-sn-glycerol 3-phosphate + Water -> Glycerol 3-phosphate + proton + tetradecenoate (n-C14:1) | cytosol | - | g.239699.CDS.3116 | -
glycerol-3-phosphate acyltransferase (C16:0) | Glycerol 3-phosphate + Palmitoyl-ACP (n-C16:0ACP) -> 1-hexadecanoyl-sn-glycerol 3-phosphate + acyl carrier protein | cytosol | 2.3.1.15 | g.239699.CDS.3666 or (g.239699.CDS.563 and g.239699.CDS.3038) | -
palmitoyl-1-acylglycerol-3-phosphate O-acyltransferase | 1-hexadecanoyl-sn-glycerol 3-phosphate + Palmitoyl-CoA (n-C16:0CoA) -> Coenzyme A + 1,2-dihexadecanoyl-sn-glycerol 3-phosphate | cytosol | - | g.239699.CDS.2739 or g.239699.CDS.1634 | -
CDP-diacylglycerol synthetase (n-C16:0) | CTP + proton + 1,2-dihexadecanoyl-sn-glycerol 3-phosphate -> CDP-1,2-dihexadecanoylglycerol + Diphosphate | cytosol | 2.7.7.41 | g.239699.CDS.743 | -
Phosphatidylglycerol synthase (n-C16:0) | CDP-1,2-dihexadecanoylglycerol + Glycerol 3-phosphate -> CMP + proton + Phosphatidylglycerophosphate (dihexadecanoyl, n-C16:0) | cytosol | 2.7.8.5 | g.239699.CDS.1166 | -
phosphatidylglycerol phosphate phosphatase (n-C16:0) | Water + Phosphatidylglycerophosphate (dihexadecanoyl, n-C16:0) -> Phosphatidylglycerol (dihexadecanoyl, n-C16:0) + hydrogenphosphate | cytosol | 3.1.3.27 | g.239699.CDS.102 or g.239699.CDS.2546 | -
Phosphatidylserine syntase (n-C16:0) | CDP-1,2-dihexadecanoylglycerol + L-serine -> CMP + proton + phosphatidylserine (dihexadecanoyl, n-C16:0) | cytosol | 2.7.8.8 | g.239699.CDS.2247 | -
Phosphatidylserine decarboxylase (n-C16:0) | proton + phosphatidylserine (dihexadecanoyl, n-C16:0) -> carbon dioxide + phosphatidylethanolamine (dihexadecanoyl, n-C16:0) | cytosol | 4.1.1.65 | g.239699.CDS.2921 or g.239699.CDS.3673 | -
1-hexadecanoyl-sn-glycerol 3-phosphate O-acyltransferase (n-C16:0) | 1-hexadecanoyl-sn-glycerol 3-phosphate + Palmitoyl-ACP (n-C16:0ACP) -> acyl carrier protein + 1,2-dihexadecanoyl-sn-glycerol 3-phosphate | cytosol | 2.3.1.51 | g.239699.CDS.2739 or g.239699.CDS.1634 | -
Lysophospholipase L1 (2-acylglycerophosphotidate, n-C16:0) | 1-hexadecanoyl-sn-glycerol 3-phosphate + Water -> Glycerol 3-phosphate + proton + Hexadecanoate (n-C16:0) | cytosol | - | g.239699.CDS.3116 | -
glycerol-3-phosphate acyltransferase (C16:1) | Glycerol 3-phosphate + cis-hexadec-9-enoyl-[acyl-carrier protein] (n-C16:1) -> 1-hexadec-9-enoyl-sn-glycerol 3-phosphate + acyl carrier protein | cytosol | 2.3.1.15 | g.239699.CDS.3666 or (g.239699.CDS.3038 and g.239699.CDS.563) | -
1-hexadec-7-enoyl-sn-glycerol 3-phosphate O-acyltransferase (n-C16:1) | 1-hexadec-9-enoyl-sn-glycerol 3-phosphate + cis-hexadec-9-enoyl-[acyl-carrier protein] (n-C16:1) -> acyl carrier protein + 1,2-dihexadec-9-enoyl-sn-glycerol 3-phosphate | cytosol | 2.3.1.51 | g.239699.CDS.1634 or g.239699.CDS.2739 | -
CDP-diacylglycerol synthetase (n-C16:1) | CTP + proton + 1,2-dihexadec-9-enoyl-sn-glycerol 3-phosphate -> CDP-1,2-dihexadec-9-enoylglycerol + Diphosphate | cytosol | 2.7.7.41 | g.239699.CDS.743 | -
Phosphatidylglycerol synthase (n-C16:1) | CDP-1,2-dihexadec-9-enoylglycerol + Glycerol 3-phosphate -> CMP + proton + Phosphatidylglycerophosphate (dihexadec-9-enoyl, n-C16:1) | cytosol | 2.7.8.5 | g.239699.CDS.1166 | -
phosphatidylglycerol phosphate phosphatase (n-C16:1) | Water + Phosphatidylglycerophosphate (dihexadec-9-enoyl, n-C16:1) -> Phosphatidylglycerol (dihexadec-9-enoyl, n-C16:1) + hydrogenphosphate | cytosol | 3.1.3.27 | g.239699.CDS.102 or g.239699.CDS.2546 | -
Phosphatidylserine syntase (n-C16:1) | CDP-1,2-dihexadec-9-enoylglycerol + L-serine -> CMP + proton + phosphatidylserine (dihexadec-9-enoyl, n-C16:1) | cytosol | 2.7.8.8 | g.239699.CDS.2247 | -
Phosphatidylserine decarboxylase (n-C16:1) | proton + phosphatidylserine (dihexadec-9-enoyl, n-C16:1) -> carbon dioxide + phosphatidylethanolamine (dihexadec-9enoyl, n-C16:1) | cytosol | 4.1.1.65 | g.239699.CDS.2921 or g.239699.CDS.3673 | -
Lysophospholipase L1 (2-acylglycerophosphotidate, n-C16:1) | 1-hexadec-9-enoyl-sn-glycerol 3-phosphate + Water -> Glycerol 3-phosphate + proton + Hexadecenoate (n-C16:1) | cytosol | - | g.239699.CDS.3116 | -
glycerol-3-phosphate acyltransferase (C18:0) | Glycerol 3-phosphate + Octadecanoyl-ACP (n-C18:0ACP) -> 1-octadecanoyl-sn-glycerol 3-phosphate + acyl carrier protein | cytosol | 2.3.1.15 | g.239699.CDS.3666 or (g.239699.CDS.3038 and g.239699.CDS.563) | -
stearoyl-1-acylglycerol-3-phosphate O-acyltransferase | 1-octadecanoyl-sn-glycerol 3-phosphate + Stearoyl-CoA (n-C18:0CoA) -> Coenzyme A + 1,2-dioctadecanoyl-sn-glycerol 3-phosphate | cytosol | - | g.239699.CDS.1634 or g.239699.CDS.2739 | -
CDP-diacylglycerol synthetase (n-C18:0) | CTP + proton + 1,2-dioctadecanoyl-sn-glycerol 3-phosphate -> CDP-1,2-dioctadecanoylglycerol + Diphosphate | cytosol | 2.7.7.41 | g.239699.CDS.743 | -
Phosphatidylglycerol synthase (n-C18:0) | CDP-1,2-dioctadecanoylglycerol + Glycerol 3-phosphate -> CMP + proton + Phosphatidylglycerophosphate (dioctadecanoyl, n-C18:0) | cytosol | 2.7.8.5 | g.239699.CDS.1166 | -
phosphatidylglycerol phosphate phosphatase (n-C18:0) | Water + Phosphatidylglycerophosphate (dioctadecanoyl, n-C18:0) -> Phosphatidylglycerol (dioctadecanoyl, n-C18:0) + hydrogenphosphate | cytosol | 3.1.3.27 | g.239699.CDS.102 or g.239699.CDS.2546 | -
Phosphatidylserine syntase (n-C18:0) | CDP-1,2-dioctadecanoylglycerol + L-serine -> CMP + proton + phosphatidylserine (dioctadecanoyl, n-C18:0) | cytosol | 2.7.8.8 | g.239699.CDS.2247 | -
Phosphatidylserine decarboxylase (n-C18:0) | proton + phosphatidylserine (dioctadecanoyl, n-C18:0) -> carbon dioxide + phosphatidylethanolamine (dioctadecanoyl, n-C18:0) | cytosol | 4.1.1.65 | g.239699.CDS.3673 or g.239699.CDS.2921 | -
1-octadecanoyl-sn-glycerol 3-phosphate O-acyltransferase (n-C18:0) | 1-octadecanoyl-sn-glycerol 3-phosphate + Octadecanoyl-ACP (n-C18:0ACP) -> acyl carrier protein + 1,2-dioctadecanoyl-sn-glycerol 3-phosphate | cytosol | 2.3.1.51 | g.239699.CDS.1634 or g.239699.CDS.2739 | -
Lysophospholipase L1 (2-acylglycerophosphotidate, n-C18:0) | 1-octadecanoyl-sn-glycerol 3-phosphate + Water -> Glycerol 3-phosphate + proton + octadecanoate (n-C18:0) | cytosol | - | g.239699.CDS.3116 | -
glycerol-3-phosphate acyltransferase (C18:1) | Glycerol 3-phosphate + cis-octadec-11-enoyl-[acyl-carrier protein] (n-C18:1) -> 1-octadec-11-enoyl-sn-glycerol 3-phosphate + acyl carrier protein | cytosol | 2.3.1.15 | g.239699.CDS.3666 or (g.239699.CDS.3038 and g.239699.CDS.563) | -
1-octadec-7-enoyl-sn-glycerol 3-phosphate O-acyltransferase (n-C18:1) | 1-octadec-11-enoyl-sn-glycerol 3-phosphate + cis-octadec-11-enoyl-[acyl-carrier protein] (n-C18:1) -> acyl carrier protein + 1,2-dioctadec-11-enoyl-sn-glycerol 3-phosphate | cytosol | 2.3.1.51 | g.239699.CDS.1634 or g.239699.CDS.2739 | -
CDP-diacylglycerol synthetase (n-C18:1) | CTP + proton + 1,2-dioctadec-11-enoyl-sn-glycerol 3-phosphate -> CDP-1,2-dioctadec-11-enoylglycerol + Diphosphate | cytosol | 2.7.7.41 | g.239699.CDS.743 | -
Phosphatidylglycerol synthase (n-C18:1) | CDP-1,2-dioctadec-11-enoylglycerol + Glycerol 3-phosphate -> CMP + proton + Phosphatidylglycerophosphate (dioctadec-11-enoyl, n-C18:1) | cytosol | 2.7.8.5 | g.239699.CDS.1166 | -
phosphatidylglycerol phosphate phosphatase (n-C18:1) | Water + Phosphatidylglycerophosphate (dioctadec-11-enoyl, n-C18:1) -> Phosphatidylglycerol (dioctadec-11-enoyl, n-C18:1) + hydrogenphosphate | cytosol | 3.1.3.27 | g.239699.CDS.102 or g.239699.CDS.2546 | -
Phosphatidylserine syntase (n-C18:1) | CDP-1,2-dioctadec-11-enoylglycerol + L-serine -> CMP + proton + phosphatidylserine (dioctadec-11-enoyl, n-C18:1) | cytosol | 2.7.8.8 | g.239699.CDS.2247 | -
Phosphatidylserine decarboxylase (n-C18:1) | proton + phosphatidylserine (dioctadec-11-enoyl, n-C18:1) -> carbon dioxide + phosphatidylethanolamine (dioctadec-11-enoyl, n-C18:1) | cytosol | 4.1.1.65 | g.239699.CDS.3673 or g.239699.CDS.2921 | -
Lysophospholipase L1 (2-acylglycerophosphotidate, n-C18:1) | 1-octadec-11-enoyl-sn-glycerol 3-phosphate + Water -> Glycerol 3-phosphate + proton + octadecenoate (n-C18:1) | cytosol | - | g.239699.CDS.3116 | -
anteisopentadecanoyl-glycerol-3-phosphate O-acyltransferase | fa4coa,Anteiso-C15:0 CoA Anteisopentadecanoyl-CoA + Glycerol 3-phosphate + proton -> 1-anteisopentadecanoyl-sn-glycerol 3-phosphate (12-methyl-tetradecanoyl, anteiso-C15) + Coenzyme A | cytosol | - | g.239699.CDS.3666 or (g.239699.CDS.3038 and g.239699.CDS.563) | -
anteisopentadecanoyl-1-acylglycerol-3-phosphate O-acyltransferase | 1-anteisopentadecanoyl-sn-glycerol 3-phosphate (12-methyl-tetradecanoyl, anteiso-C15) + fa4coa,Anteiso-C15:0 CoA Anteisopentadecanoyl-CoA -> Coenzyme A + proton + 1,2-dianteisopentadecanoyl-sn-glycerol 3-phosphate (12-methyl-tetradecanoyl, anteiso-C15) | cytosol | - | g.239699.CDS.1634 or g.239699.CDS.2739 | -
anteisopentadecanoyl-phosphatidate cytidylyltransferase | CTP + proton + 1,2-dianteisopentadecanoyl-sn-glycerol 3-phosphate (12-methyl-tetradecanoyl, anteiso-C15) -> CDP-1,2-dianteisopentadecanoylglycerol (12-methyl-tetradecanoyl, anteiso-C15) + Diphosphate | cytosol | - | g.239699.CDS.743 | -
anteisopentadecanoyl-CDPdiacylglycerolsn-glycerol-3-phosphate 3-phosphatidyltransferase | CDP-1,2-dianteisopentadecanoylglycerol (12-methyl-tetradecanoyl, anteiso-C15) + Glycerol 3-phosphate -> CMP + proton + Phosphatidylglycerophosphate (12-methyl-tetradecanoyl, anteiso-C15) | cytosol | - | g.239699.CDS.1166 | -
anteisopentadecanoyl-Phosphatidylglycerophosphate phosphohydrolase | Water + Phosphatidylglycerophosphate (12-methyl-tetradecanoyl, anteiso-C15) -> Phosphatidylglycerol (12-methyl-tetradecanoyl, anteiso-C15) + hydrogenphosphate | cytosol | - | g.239699.CDS.102 or g.239699.CDS.2546 | -
anteisopentadecanoyl-CDPdiacylglycerol-serine O-phosphatidyltransferase | CDP-1,2-dianteisopentadecanoylglycerol (12-methyl-tetradecanoyl, anteiso-C15) + L-serine -> CMP + proton + Phosphatidylserine (12-methyl-tetradecanoyl, anteiso-C15) | cytosol | - | g.239699.CDS.2247 | -
anteisopentadecanoyl-phosphatidylserine decarboxylase | proton + Phosphatidylserine (12-methyl-tetradecanoyl, anteiso-C15) -> carbon dioxide + Phosphatidylethanolamine (12-methyl-tetradecanoyl, anteiso-C15) | cytosol | - | g.239699.CDS.2921 or g.239699.CDS.3673 | -
anteisoheptadecanoyl-glycerol-3-phosphate O-acyltransferase | fa12coa,Anteiso-C17:0 CoA Anteisoheptadecanoyl-CoA + Glycerol 3-phosphate -> 1-anteisoheptadecanoyl-sn-glycerol 3-phosphate (14-methyl-hexadecanoyl, anteiso-C17) + Coenzyme A | cytosol | - | g.239699.CDS.3666 or (g.239699.CDS.3038 and g.239699.CDS.563) | -
anteisoheptadecanoyl-1-acylglycerol-3-phosphate O-acyltransferase | 1-anteisoheptadecanoyl-sn-glycerol 3-phosphate (14-methyl-hexadecanoyl, anteiso-C17) + fa12coa,Anteiso-C17:0 CoA Anteisoheptadecanoyl-CoA -> Coenzyme A + 1,2-dianteisoheptadecanoyl-sn-glycerol 3-phosphate (14-methyl-hexadecanoyl, anteiso-C17) | cytosol | - | g.239699.CDS.2739 or g.239699.CDS.1634 | -
anteisoheptadecanoyl-phosphatidate cytidylyltransferase | CTP + proton + 1,2-dianteisoheptadecanoyl-sn-glycerol 3-phosphate (14-methyl-hexadecanoyl, anteiso-C17) -> CDP-1,2-dianteisoheptadecanoylglycerol (14-methyl-hexadecanoyl, anteiso-C17) + Diphosphate | cytosol | - | g.239699.CDS.743 | -
anteisoheptadecanoyl-CDPdiacylglycerolsn-glycerol-3-phosphate 3-phosphatidyltransferase | CDP-1,2-dianteisoheptadecanoylglycerol (14-methyl-hexadecanoyl, anteiso-C17) + Glycerol 3-phosphate -> CMP + proton + Phosphatidylglycerophosphate (14-methyl-hexadecanoyl, anteiso-C17) | cytosol | - | g.239699.CDS.1166 | -
anteisoheptadecanoyl-Phosphatidylglycerophosphate phosphohydrolase | Water + Phosphatidylglycerophosphate (14-methyl-hexadecanoyl, anteiso-C17) -> Phosphatidylglycerol (14-methyl-hexadecanoyl, anteiso-C17) + hydrogenphosphate | cytosol | - | g.239699.CDS.102 or g.239699.CDS.2546 | -
anteisoheptadecanoyl-CDPdiacylglycerol-serine O-phosphatidyltransferase | CDP-1,2-dianteisoheptadecanoylglycerol (14-methyl-hexadecanoyl, anteiso-C17) + L-serine -> CMP + proton + Phosphatidylserine (14-methyl-hexadecanoyl, anteiso-C17) | cytosol | - | g.239699.CDS.2247 | -

Subsystem: Glycerophospholipid metabolism